One subsystem of SRR9206259.asm1 (Gibbons-Lab/2021_microbiome_course_data), a genome-scale metabolic model of an organism or community that the file does not name: 26 reactions and 21 genes.
The model file names no subsystems; reactions are grouped by the subsystem or pathway that their identifiers have in BiGG, VMH, KEGG or MetaCyc, so a group may be only a fragment of its pathway.

1. 4-aminobutyrate transaminase, EC 2.6.1.19
   4-Aminobutanoate + 2-Oxoglutarate -> L-Glutamate + Succinic semialdehyde  (cytosol)
   Genes: k141_77_16
   Rhea 23352, 23353; KEGG R01648; MetaNetX MNXR95186

2. Acetylornithine transaminase, EC 2.6.1.11
   N2-Acetyl-L-ornithine + 2-Oxoglutarate <-> N-Acetyl-L-glutamate 5-semialdehyde + L-Glutamate  (cytosol)
   Genes: k141_64_134 or k141_77_16
   Rhea 18049, 18050; KEGG R02283; MetaNetX MNXR95388

3. N-acetyl-g-glutamyl-phosphate reductase, EC 1.2.1.38
   N-Acetyl-L-glutamate 5-semialdehyde + NADP+ + Phosphate <-> N-Acetyl-L-glutamyl 5-phosphate + H+ + NADPH  (cytosol)
   Genes: k141_77_44
   Rhea 21588, 21589; KEGG R03443; MetaNetX MNXR95530

4. Glutamate 5-kinase, EC 2.7.2.11
   ATP + L-Glutamate -> ADP + L-Glutamate 5-phosphate  (cytosol)
   Genes: k141_29_63 or k141_29_64
   Rhea 14877, 14878; KEGG R00239; MetaNetX MNXR100277

5. Glutamate-5-semialdehyde dehydrogenase, EC 1.2.1.41
   L-Glutamate 5-phosphate + H+ + NADPH -> L-Glutamate 5-semialdehyde + NADP+ + Phosphate  (cytosol)
   Genes: k141_29_63
   Rhea 19541, 19542; KEGG R03313; MetaNetX MNXR99896

6. L-glutamate 5-semialdehyde dehydratase (spontaneous)
   L-Glutamate 5-semialdehyde -> 1-Pyrroline-5-carboxylate + H2O + H+  (cytosol)
   Genes: none (spontaneous)
   Rhea 28234, 28235; KEGG R03314; MetaNetX MNXR99897

7. Pyrroline-5-carboxylate reductase, EC 1.5.1.2
   1-Pyrroline-5-carboxylate + 2 H+ + NADPH -> NADP+ + L-Proline  (cytosol)
   Genes: k141_59_166
   Rhea 14109, 14110; KEGG R01251; MetaNetX MNXR102302

8. Ornithine cyclodeaminase, EC 4.3.1.12
   Ornithine <-> Ammonium + L-Proline  (cytosol)
   Genes: k141_77_36
   Rhea 24368, 24369; KEGG R00671; MetaNetX MNXR102218

9. Pyrroline-5-carboxylate reductase(nadh), EC 1.5.1.2, 1.5.99.8
   1-Pyrroline-5-carboxylate + 2 H+ + NADH -> NAD+ + L-Proline  (cytosol)
   Genes: k141_59_166
   Rhea 14105, 14106; KEGG R01248; MetaNetX MNXR102303

10. Ornithine transaminase, EC 2.6.1.13
   2-Oxoglutarate + Ornithine <-> L-Glutamate 5-semialdehyde + L-Glutamate  (cytosol)
   Genes: k141_64_134 or k141_77_16
   Rhea 25160, 25161; KEGG R00667; MetaNetX MNXR102220

11. Glutamate 5 semialdehyde dehydrogenase, EC 1.2.1.41
   L-Glutamate 5-phosphate + H+ + NADH -> L-Glutamate 5-semialdehyde + NAD+ + Phosphate  (cytosol)
   Genes: k141_29_63
   MetaNetX MNXR99898

12. Acetylglutamate kinase, EC 2.7.2.8
   N-Acetyl-L-glutamate + ATP -> N-Acetyl-L-glutamyl 5-phosphate + ADP  (cytosol)
   Genes: k141_77_14
   Rhea 14629, 14630; KEGG R02649; MetaNetX MNXR95256

13. Acetylornithine deacetylase, EC 3.5.1.14, 3.5.1.16
   N2-Acetyl-L-ornithine + H2O -> Acetate + Ornithine  (cytosol)
   Genes: k141_74_48
   Rhea 15941, 15942; KEGG R00669; MetaNetX MNXR95377

14. Ornithine carbamoyltransferase, EC 2.1.3.3
   Carbamoyl phosphate + Ornithine <-> L-Citrulline + H+ + Phosphate  (cytosol)
   Genes: k141_0_3 or k141_77_15
   Rhea 19513, 19514; KEGG R01398; MetaNetX MNXR102137

15. Argininosuccinate synthase, EC 6.3.4.5
   L-Aspartate + ATP + L-Citrulline -> AMP + N(omega)-(L-Arginino)succinate + H+ + Diphosphate  (cytosol)
   Genes: k141_77_12 or k141_77_45
   Rhea 10932, 10933; KEGG R01954; MetaNetX MNXR138060

16. Argininosuccinate lyase, EC 4.3.2.1
   N(omega)-(L-Arginino)succinate <-> L-Arginine + Fumarate  (cytosol)
   Genes: k141_77_12
   Rhea 24020, 24021; KEGG R01086; MetaNetX MNXR138059

17. Arginine decarboxylase, EC 4.1.1.19
   L-Arginine + H+ -> Agmatine + CO2  (cytosol)
   Genes: k141_59_70
   Rhea 17641, 17642; KEGG R00566; MetaNetX MNXR95940

18. Agmatinase, EC 3.5.3.11
   Agmatine + H2O -> Putrescine + Urea  (cytosol)
   Genes: k141_0_148
   Rhea 13929, 13930; KEGG R01157; MetaNetX MNXR95554

19. Putrescine Transaminase, EC 2.6.1.29, 2.6.1.82
   2-Oxoglutarate + Putrescine -> 4-Aminobutanal + L-Glutamate  (cytosol)
   Genes: k141_64_134
   Rhea 23816, 23817; KEGG R01155; MetaNetX MNXR103337

20. Arginine racemase
   L-Arginine <-> D-Arginine  (cytosol)
   Genes: k141_61_40

21. Ornithine Decarboxylase, EC 4.1.1.17
   H+ + Ornithine -> CO2 + Putrescine  (cytosol)
   Genes: k141_59_70
   Rhea 22964, 22965; KEGG R00670; MetaNetX MNXR102209

22. Aminopeptidase (pro-gly)
   H2O + L-Prolinylglycine -> Glycine + L-Proline  (cytosol)
   Genes: k141_50_13
   Rhea 28799, 28800; MetaNetX MNXR95829

23. Carbamoyl-phosphate synthase (glutamine-hydrolysing), EC 6.3.5.5
   2 ATP + L-Glutamine + H2O + Bicarbonate -> 2 ADP + Carbamoyl phosphate + L-Glutamate + 2 H+ + Phosphate  (cytosol)
   Genes: k141_0_10 or k141_0_11 or k141_0_3 or (k141_0_10 and k141_0_11)
   Rhea 18633, 18634; KEGG R00575; MetaNetX MNXR96485

24. L hydroxyproline reductase  NADP, EC 1.5.1.12, 1.5.1.2
   L 1 Pyrroline 3 hydroxy 5 carboxylate + 2 H+ + NADPH <-> Trans 4 Hydroxy L proline + NADP+  (cytosol)
   KEGG R03293; MetaNetX MNXR100699

25. L-1-pyrroline-3-hydroxy-5-carboxylate dehydrogenase, EC 1.2.1.88, 1.5.1.12
   L 1 Pyrroline 3 hydroxy 5 carboxylate + 2 H2O + NAD+ -> L erythro 4 Hydroxyglutamate + H+ + NADH  (cytosol)
   Rhea 31155, 31156; KEGG R04444; MetaNetX MNXR102616

26. L erythro 4 Hydroxyglutamate2 oxoglutarate aminotransferase, EC 2.6.1.23
   2-Oxoglutarate + L erythro 4 Hydroxyglutamate -> 4 Hydroxy 2 oxoglutarate + L-Glutamate  (cytosol)
   Genes: k141_0_124 or k141_36_12
   MetaNetX MNXR97908

Genes: k141_77_16, k141_77_14, k141_74_48, k141_64_134, k141_0_148, k141_77_44, k141_50_13, k141_59_70, k141_61_40, k141_77_12, k141_77_45, k141_0_10, k141_0_11, k141_0_3, k141_0_124, k141_36_12, k141_29_63, k141_29_64, k141_77_15, k141_77_36, k141_59_166

Subsystem: Arginine and proline metabolism